One subsystem of Path2Models BMID000000142506, a genome-scale metabolic model of Neisseria meningitidis serogroup B (strain G2136): 14 reactions and 12 genes.
The model assigns no subsystems; reactions are grouped by the KEGG pathway of their KEGG reaction, so a group may be only a fragment of its pathway. Arrows are two-way because the pipeline did not curate directions.

1. protoheme ferro-lyase (protoporphyrin-forming), EC 4.99.1.1
   2 H(+) + heme b ⇌ Fe(2+) + Protoporphyrin  (intracellular)
   Genes: NMBG2136_0665

2. S-Adenosyl-L-methionine:uroporphyrin-III C-methyltransferase, EC 4.99.1.4
   H(+) + 2 H(+) + siroheme ⇌ Fe(2+) + sirohydrochlorin  (intracellular)
   Genes: NMBG2136_1080

3. S-Adenosyl-L-methionine:uroporphyrin-III C-methyltransferase, EC 1.3.1.76, 2.1.1.107
   H(+) + NADH(2-) + sirohydrochlorin ⇌ NAD(+) + dihydrosirohydrochlorin  (intracellular)
   Genes: NMBG2136_1080

4. S-adenosyl-L-methionine:uroporphyrin-III C-methyltransferase, EC 2.1.1.107
   H(+) + 2 S-adenosyl-L-homocysteine + dihydrosirohydrochlorin ⇌ 2 S-adenosyl-L-methionine + uroporphyrinogen III(8-)  (intracellular)
   Genes: NMBG2136_0729 or NMBG2136_1080

5. coproporphyrinogen-III:S-adenosyl-L-methionine oxidoreductase(decarboxylating), EC 1.3.99.22
   2 CO(2) + 2 5'-deoxyadenosine + protoporphyrinogen(2-) + 2 L-methionine zwitterion ⇌ 2 S-adenosyl-L-methionine + coproporphyrinogen III(4-)  (intracellular)
   Genes: NMBG2136_0612 or NMBG2136_1722

6. Uroporphyrinogen-III carboxy-lyase, EC 4.1.1.37
   4 H(+) + uroporphyrinogen III(8-) ⇌ 4 CO(2) + coproporphyrinogen III(4-)  (intracellular)
   Genes: NMBG2136_0731

7. Uroporphyrinogen I carboxy-lyase, EC 4.1.1.37
   4 H(+) + uroporphyrinogen I ⇌ 4 CO(2) + coproporphyrinogen I  (intracellular)
   Genes: NMBG2136_0731

8. Coproporphyrinogen:oxygen oxidoreductase(decarboxylating), EC 1.3.3.3
   2 H(+) + dioxygen + coproporphyrinogen III(4-) ⇌ 2 CO(2) + 2 H2O + protoporphyrinogen(2-)  (intracellular)
   Genes: NMBG2136_0612 or NMBG2136_1722

9. Hydroxymethylbilane hydro-lyase(cyclizing), EC 4.2.1.75
   H2O + uroporphyrinogen III(8-) ⇌ preuroporphyrinogen(8-)  (intracellular)
   Genes: NMBG2136_0728

10. porphobilinogen:(4-[2-carboxyethyl]-3-[carboxymethyl]pyrrol-2-yl)methyltransferase (hydrolysing), EC 2.5.1.61, 4.2.1.24, 4.3.1.8
   H2O + 4 porphobilinogen(1-) ⇌ 4 NH4(+) + preuroporphyrinogen(8-)  (intracellular)
   Genes: NMBG2136_0475

11. 5-aminolevulinate hydro-lyase (adding 5-aminolevulinate and cyclizing; porphobilinogen-forming), EC 4.2.1.24
   H(+) + 2 H2O + porphobilinogen(1-) ⇌ 2 5-aminolevulinate  (intracellular)
   Genes: NMBG2136_0750

12. (S)-4-Amino-5-oxopentanoate 4,5-aminomutase, EC 5.4.3.8
   5-aminolevulinate ⇌ (S)-4-amino-5-oxopentanoic acid zwitterion  (intracellular)
   Genes: NMBG2136_0355

13. L-glutamate-semialdehyde: NADP+ oxidoreductase(L-glutamyl-tRNA(Glu)-forming), EC 1.2.1.70
   H(+) + NADPH + L-glutamyl-tRNA(Glu) ⇌ (S)-4-amino-5-oxopentanoic acid zwitterion + NADP(+) + tRNA(Glu)  (intracellular)
   Genes: NMBG2136_0512

14. L-glutamate:tRNA(Glu) ligase (AMP-forming), EC 6.1.1.17, 6.1.1.24
   ATP + L-glutamate + tRNA(Glu) ⇌ diphosphate(3-) + AMP + L-glutamyl-tRNA(Glu)  (intracellular)
   Genes: NMBG2136_0003

Genes: NMBG2136_0612, NMBG2136_1722, NMBG2136_0665, NMBG2136_0731, NMBG2136_0728, NMBG2136_0729, NMBG2136_1080, NMBG2136_0475, NMBG2136_0750, NMBG2136_0355, NMBG2136_0512, NMBG2136_0003

Subsystem: Porphyrin and chlorophyll metabolism